One subsystem of AGORA2 Prevotella bivia JCVIHMP010, a genome-scale metabolic model of Prevotella bivia JCVIHMP010, version 2.01: 19 reactions and 5 genes.
Reactions are grouped by the subsystem they have in other AGORA2 strains.

reaction | equation | compartment | EC | gene rule | PMID
Chorismate pyruvate lyase | chorismate => 4-hydroxybenzoate + Pyruvate | cytoplasm | 4.1.3.40 | - | -
Hydroxybenzoate octaprenyltransferase | 4-hydroxybenzoate + all-trans-Octaprenyl diphosphate => 3-Octaprenyl-4-hydroxybenzoate + Diphosphate | cytoplasm | 2.5.1.39 | - | -
Octaprenyl-hydroxybenzoate decarboxylase | 3-Octaprenyl-4-hydroxybenzoate + proton => 2-Octaprenylphenol + Carbon dioxide | cytoplasm | 4.1.1.- | - | -
2-Octaprenylphenol hydroxylase (anaerobic) | 2-Octaprenylphenol + 2 ATP + 3 Water + Nicotinamide adenine dinucleotide => 2-Octaprenyl-6-hydroxyphenol + 2 ADP + 3 proton + Nicotinamide adenine dinucleotide - reduced + 2 hydrogenphosphate | cytoplasm | - | - | -
2-octaprenyl-6-hydroxyphenol methylase | 2-Octaprenyl-6-hydroxyphenol + S-Adenosyl-L-methionine => 2-Octaprenyl-6-methoxyphenol + S-Adenosyl-L-homocysteine + proton | cytoplasm | 2.1.1.222, 2.1.1.64 | - | -
2-octaprenyl-6-methoxyphenol hydroxylase (anaerobic) | 2-Octaprenyl-6-methoxyphenol + 2 ATP + 3 Water + Nicotinamide adenine dinucleotide => 2-Octaprenyl-6-methoxy-1,4-benzoquinol + 2 ADP + 3 proton + Nicotinamide adenine dinucleotide - reduced + 2 hydrogenphosphate | cytoplasm | 1.14.13.- | - | -
2-Octaprenyl-6-methoxy-benzoquinol methylase | 2-Octaprenyl-6-methoxy-1,4-benzoquinol + S-Adenosyl-L-methionine => 2-Octaprenyl-3-methyl-6-methoxy- 1,4-benzoquinol + S-Adenosyl-L-homocysteine + proton | cytoplasm | 2.1.1.201 | - | -
2-Octaprenyl-3-methyl-6-methoxy-1,4-benzoquinol hydroxylase (anaerobic) | 2-Octaprenyl-3-methyl-6-methoxy- 1,4-benzoquinol + 2 ATP + 3 Water + Nicotinamide adenine dinucleotide => 2-Octaprenyl-3-methyl-5-hydroxy-6-methoxy-1,4-benzoquinol + 2 ADP + 3 proton + Nicotinamide adenine dinucleotide - reduced + 2 hydrogenphosphate | cytoplasm | 1.14.13.- | - | -
3-Dimethylubiquinonol 3-methyltransferase | 2-Octaprenyl-3-methyl-5-hydroxy-6-methoxy-1,4-benzoquinol + S-Adenosyl-L-methionine => S-Adenosyl-L-homocysteine + proton + Ubiquinol-8 | cytoplasm | 2.1.1.64 | - | -
S-adenosylmethione:2-demthylmenaquinone methyltransferase (menaquinone 7), reversed | S-Adenosyl-L-homocysteine + proton + Menaquinone 7 => 2-Demethylmenaquinone 7 + S-Adenosyl-L-methionine | cytoplasm | 2.1.1.163 | - | -
1,4-dihydroxy-2-naphthoate polyprenyltransferase | 2-Demethylmenaquinone 7 + Carbon dioxide + Nicotinamide adenine dinucleotide - reduced + Diphosphate => 1,4-Dihydroxy-2-naphthoate + all-trans-Heptaprenyl diphosphate + Nicotinamide adenine dinucleotide | cytoplasm | 2.5.1.74 | - | -
1,4-dihydroxy-2-naphthoate octaprenyltransferase | 1,4-Dihydroxy-2-naphthoate + proton + all-trans-Octaprenyl diphosphate => 2-Demethylmenaquinol 8 + Carbon dioxide + Diphosphate | cytoplasm | 2.5.1.74 | - | -
S-adenosylmethione:2-demthylmenaquinole methyltransferase (menaquinone 8) | 2-Demethylmenaquinol 8 + S-Adenosyl-L-methionine => S-Adenosyl-L-homocysteine + proton + Menaquinol 8 | cytoplasm | 2.1.1.163 | - | -
isochorismate synthase | chorismate <=> Isochorismate | cytoplasm | 5.4.99.6 | HMPREF0648_RS09655 or HMPREF0648_RS09655 | -
2-succinyl-5-enolpyruvyl-6-hydroxy-3-cyclohexene-1-carboxylic-acid synthase | 2-Oxoglutarate + proton + Isochorismate => 2-Succinyl-5-enolpyruvyl-6-hydroxy-3-cyclohexene-1-carboxylate + Carbon dioxide | cytoplasm | 2.2.1.9 | HMPREF0648_RS09650 | -
O-succinylbenzoate-CoA synthase | 2-Succinyl-6-hydroxy-2,4-cyclohexadiene-1-carboxylate => Water + o-Succinylbenzoate | cytoplasm | 4.2.1.- | HMPREF0648_RS09640 | -
o-succinylbenzoate-CoA ligase | ATP + Coenzyme A + o-Succinylbenzoate => AMP + Diphosphate + O-Succinylbenzoyl-CoA | cytoplasm | 6.2.1.26 | HMPREF0648_RS09635 | -
1,4-dihydroxy-2-naphthoyl-CoA synthase | proton + O-Succinylbenzoyl-CoA => 1,4-Dihydroxy-2-naphthoyl-CoA + Water | cytoplasm | - | HMPREF0648_RS09645 | -
naphthoate synthase | O-Succinylbenzoyl-CoA => Coenzyme A + 1,4-Dihydroxy-2-naphthoate | cytoplasm | 4.1.3.36 | HMPREF0648_RS09645 | -

Genes: HMPREF0648_RS09645, HMPREF0648_RS09655, HMPREF0648_RS09650, HMPREF0648_RS09635, HMPREF0648_RS09640

Subsystem: Ubiquinone and other terpenoid-quinone biosynthesis